EMBL GEMs Bradyrhizobium diazoefficiens USDA 110: Transport, extracellular
Organism: Bradyrhizobium diazoefficiens USDA 110
32 reactions and 22 genes.
The model file names no subsystems; reactions are grouped by the subsystem or pathway that their identifiers have in BiGG, VMH, KEGG or MetaCyc, so a group may be only a fragment of its pathway.

1. Acetaldehyde reversible transport
   Acetaldehyde [extracellular space] ⇌ Acetaldehyde [cytosol]
   Genes: none (spontaneous)

2. N-acetylneuraminate proton symport
   N-Acetylneuraminate [extracellular space] + H+ [extracellular space] → N-Acetylneuraminate [cytosol] + H+ [cytosol]
   Genes: NP_771472.1

3. Aspartate transport via proton symport (2 H)
   L-Aspartate [extracellular space] + 2 H+ [extracellular space] → L-Aspartate [cytosol] + 2 H+ [cytosol]
   Genes: NP_773827.1

4. CO2 transporter via diffusion
   CO2 [extracellular space] ⇌ CO2 [cytosol]
   Genes: none (spontaneous)

5. Deoxyadenosine transport in via proton symport
   Deoxyadenosine [extracellular space] + H+ [extracellular space] → Deoxyadenosine [cytosol] + H+ [cytosol]
   Genes: NP_769987.1 or NP_772261.1

6. Deoxycytidine transport in via proton symport
   Deoxycytidine [extracellular space] + H+ [extracellular space] → Deoxycytidine [cytosol] + H+ [cytosol]
   Genes: NP_772261.1

7. D lactate transport via proton symport
   H+ [extracellular space] + D-Lactate [extracellular space] ⇌ H+ [cytosol] + D-Lactate [cytosol]
   Genes: NP_774176.1

8. Deoxyribose transport via ABC system
   ATP [cytosol] + H2O [cytosol] + Deoxyribose [extracellular space] → ADP [cytosol] + H+ [cytosol] + Phosphate [cytosol] + Deoxyribose [cytosol]

9. Deoxyuridine transport in via proton symport
   Deoxyuridine [extracellular space] + H+ [extracellular space] → Deoxyuridine [cytosol] + H+ [cytosol]
   Genes: NP_772261.1

10. Fumarate transport via proton symport (2 H)
   Fumarate [extracellular space] + 2 H+ [extracellular space] → Fumarate [cytosol] + 2 H+ [cytosol]
   Genes: NP_773827.1

11. D-glucose transport in via proton symport
   D-Glucose [extracellular space] + H+ [extracellular space] → D-Glucose [cytosol] + H+ [cytosol]
   Genes: NP_769380.1

12. Glycolate transport via proton symport, reversible
   Glycolate [extracellular space] + H+ [extracellular space] ⇌ Glycolate [cytosol] + H+ [cytosol]
   Genes: NP_774176.1

13. Guanosine transport in via proton symport
   Guanosine [extracellular space] + H+ [extracellular space] → Guanosine [cytosol] + H+ [cytosol]
   Genes: NP_769987.1

14. H2O transport via diffusion
   H2O [extracellular space] ⇌ H2O [cytosol]
   Genes: NP_773756.1 (can also be spontaneous)

15. H2St
   Hydrogen sulfide [extracellular space] ⇌ Hydrogen sulfide [cytosol]
   Genes: none (spontaneous)

16. Potassium reversible transport  via proton symport
   H+ [extracellular space] + Potassium [extracellular space] → H+ [cytosol] + Potassium [cytosol]
   Genes: NP_768009.1 or NP_769254.1

17. L lactate reversible transport via proton symport
   H+ [extracellular space] + L-Lactate [extracellular space] ⇌ H+ [cytosol] + L-Lactate [cytosol]
   Genes: NP_772285.1 or NP_774176.1

18. Malate transport via proton symport (2 H)
   2 H+ [extracellular space] + L-Malate [extracellular space] → 2 H+ [cytosol] + L-Malate [cytosol]
   Genes: NP_773827.1

19. Sodium proton antiporter  HNA is 11
   Sodium [cytosol] + H+ [extracellular space] → H+ [cytosol] + Sodium [extracellular space]
   Genes: NP_767580.1 or NP_767946.1

20. Ammonia reversible transport
   Ammonium [extracellular space] ⇌ Ammonium [cytosol]
   Genes: NP_767247.1 or NP_767248.1 (can also be spontaneous)

21. NO transport (diffusion)
   Nitric oxide [extracellular space] ⇌ Nitric oxide [cytosol]

22. O2 transport  diffusion
   O2 [extracellular space] ⇌ O2 [cytosol]
   Genes: none (spontaneous)

23. Phosphate reversible transport via symport
   H+ [extracellular space] + Phosphate [extracellular space] ⇌ H+ [cytosol] + Phosphate [cytosol]
   Genes: NP_769662.1 or NP_770683.1

24. L proline reversible transport via proton symport
   H+ [extracellular space] + L-Proline [extracellular space] ⇌ H+ [cytosol] + L-Proline [cytosol]
   Genes: NP_772530.1 or NP_774545.1

25. Putrescine/ornithine antiporter
   Ornithine [cytosol] + Putrescine [extracellular space] ⇌ Putrescine [cytosol] + Ornithine [extracellular space]
   Genes: NP_772172.1

26. Pyruvate transport in via proton symport
   H+ [extracellular space] + Pyruvate [extracellular space] ⇌ H+ [cytosol] + Pyruvate [cytosol]
   Genes: NP_772285.1

27. Spermidine transport out via proton antiport
   Spermidine [cytosol] + H+ [extracellular space] → H+ [cytosol] + Spermidine [extracellular space]
   Genes: NP_770694.1

28. Uridine transport in via proton symport
   H+ [extracellular space] + Uridine [extracellular space] → H+ [cytosol] + Uridine [cytosol]
   Genes: NP_772261.1

29. Xanthosine transport in via proton symport
   H+ [extracellular space] + Xanthosine [extracellular space] ⇌ H+ [cytosol] + Xanthosine [cytosol]
   Genes: NP_769987.1

30. Citrate transport via succinate antiport
   Succinate [cytosol] + Citrate [extracellular space] → Citrate [cytosol] + Succinate [extracellular space]
   Genes: NP_771140.1

31. Succinate transport via proton symport (2 H)
   2 H+ [extracellular space] + Succinate [extracellular space] → 2 H+ [cytosol] + Succinate [cytosol]
   Genes: NP_773827.1

32. Succinate transport via proton symport
   H+ [extracellular space] + Succinate [extracellular space] ⇌ H+ [cytosol] + Succinate [cytosol]
   Genes: NP_770938.1

Genes: NP_771472.1, NP_773827.1, NP_771140.1, NP_769987.1, NP_772261.1, NP_774176.1, NP_769380.1, NP_773756.1, NP_768009.1, NP_769254.1, NP_772285.1, NP_767580.1, NP_767946.1, NP_767247.1, NP_767248.1, NP_769662.1, NP_770683.1, NP_772530.1, NP_774545.1, NP_772172.1, NP_770694.1, NP_770938.1